One subsystem of SRR9220374.asm1 (Gibbons-Lab/2021_microbiome_course_data), a genome-scale metabolic model of an organism or community that the file does not name: 3 reactions and 2 genes.
The model file names no subsystems; reactions are grouped by the subsystem or pathway that their identifiers have in BiGG, VMH, KEGG or MetaCyc, so a group may be only a fragment of its pathway.

1. L-aspartate oxidase, EC 1.4.1.21
   L-Aspartate + NAD+ => 2 H+ + Iminoaspartate + NADH  (cytosol)
   Genes: k141_54_181
   Rhea 42440, 42441; KEGG R07410; MetaNetX MNXR96089

2. L-aspartate oxidase, EC 1.4.1.21
   L-Aspartate + NADP+ => 2 H+ + Iminoaspartate + NADPH  (cytosol)
   Genes: k141_54_181
   Rhea 42444, 42445; KEGG R07407; MetaNetX MNXR96090

3. NAPRTase (rev), EC 2.4.2.11
   H+ + Nicotinate + 5-Phospho-alpha-D-ribose 1-diphosphate <=> Nicotinate D-ribonucleotide + Diphosphate  (cytosol)
   Genes: k141_40_8
   Rhea 13393, 13394; MetaNetX MNXR101910

Subsystem: Nicotinate and nicotinamide metabolism